Cardiolipin Biosynthesis CL(i-14:0/18:2(9Z,11Z)/18:2(9Z,11Z)/i-19:0) (SMP0324127, PW329815)

Organism: Mus musculus
Category: Metabolite Pathway / Metabolic
Propagated by homology from PW243998

Summary:
Cardiolipin (CL) is an important component of the inner mitochondrial membrane where it constitutes about 20% of the total lipid composition. It is essential for the optimal function of numerous enzymes that are involved in mitochondrial energy metabolism (Wikipedia). Cardiolipin biosynthesis occurs mainly in the mitochondria, but there also exists an alternative synthesis route for CDP-diacylglycerol that takes place in the endoplasmic reticulum. This second route may supplement this pathway. All membrane-localized enzymes are coloured dark green in the image. First, dihydroxyacetone phosphate (or glycerone phosphate) from glycolysis is used by the cytosolic enzyme glycerol-3-phosphate dehydrogenase [NAD(+)] to synthesize sn-glycerol 3-phosphate. Second, the mitochondrial outer membrane enzyme glycerol-3-phosphate acyltransferase esterifies an acyl-group to the sn-1 position of sn-glycerol 3-phosphate to form 1-acyl-sn-glycerol 3-phosphate (lysophosphatidic acid or LPA). Third, the enzyme 1-acyl-sn-glycerol-3-phosphate acyltransferase converts LPA into phosphatidic acid (PA or 1,2-diacyl-sn-glycerol 3-phosphate) by esterifying an acyl-group to the sn-2 position of the glycerol backbone. PA is then transferred to the inner mitochondrial membrane to continue cardiolipin synthesis. Fourth, magnesium-dependent phosphatidate cytidylyltransferase catalyzes the conversion of PA into CDP-diacylglycerol. Fifth, CDP-diacylglycerol--glycerol-3-phosphate 3-phosphatidyltransferase synthesizes phosphatidylglycerophosphate (PGP). Sixth, phosphatidylglycerophosphatase and protein-tyrosine phosphatase dephosphorylates PGP to form phosphatidylglycerol (PG). Last, cardiolipin synthase catalyzes the synthesis of cardiolipin by transferring a phosphatidyl group from a second CDP-diacylglycerol to PG. It requires a divalent metal cation cofactor.

Reactions among these elements:
1. Dihydroxyacetone phosphate + NADH => Glycerol 3-phosphate + NAD; enzyme: Glycerol-3-phosphate dehydrogenase [NAD(+)], cytoplasmic (Gpd1)
2. Isotetradecanoyl-CoA + Glycerol 3-phosphate => Coenzyme A + LysoPA(i-14:0/0:0); enzyme: Glycerol-3-phosphate acyltransferase

Proteins:
Glycerol-3-phosphate dehydrogenase [NAD(+)], cytoplasmic (Gpd1, P13707); Glycerol-3-phosphate dehydrogenase [NAD(+)], cytoplasmic (Gpd1, Q5DTS5); 1-Acyl-sn-glycerol-3-phosphate acyltransferase epsilon (Agpat5, Q9D1E8); 1-acyl-sn-glycerol-3-phosphate acyltransferase epsilon (Agpat5, Q8CGN6); Phosphatidate cytidylyltransferase 2 (Cds2, Q99L43); Phosphatidate cytidylyltransferase 2 (Cds2, Q6NSU1); CDP-diacylglycerol--glycerol-3-phosphate 3-phosphatidyltransferase, mitochondrial (Pgs1, Q8BHF7); CDP-diacylglycerol--glycerol-3-phosphate 3-phosphatidyltransferase, mitochondrial (Pgs1, Q8R4R7); Phosphatidylglycerophosphatase and protein-tyrosine phosphatase 1 (Ptpmt1, Q66GT5); Phosphatidylglycerophosphatase and protein-tyrosine phosphatase 1 (Ptpmt1, Q9D622); Glycerol-3-phosphate acyltransferase; Cardiolipin synthase

Genes in the diagram:
Gpam, Crls1

Metabolites:
(9Z,11Z)-Octadecadienoyl-CoA; CDP-DG(18:2(9Z,11Z)/i-19:0); CDP-DG(i-14:0/18:2(9Z,11Z)); Coenzyme A; Cytidine monophosphate; Cytidine triphosphate; Dihydroxyacetone phosphate; Glycerol 3-phosphate; Hydrogen Ion; Isotetradecanoyl-CoA; LysoPA(i-14:0/0:0); NAD; NADH; PG(16:0/16:0); Phosphate; Pyrophosphate; Water

References:
PMID 3027100, PMID 3755721, PMID 3015943, PMID 1721057, PMID 16682971, PMID 16141072